A KEGG organism pathway
Organism: Acidovorax carolinensis P4 (Prokaryotes > Bacteria > Betaproteobacteria > Acidovorax)
Projected from a reference pathway through KEGG orthologs, so not all of it need apply to this organism.
Only part of this genome's gene assignments is listed here.

Reactions
2-Hydroxy-2,4-pentadienoate => 4-Hydroxy-2-oxopentanoate. 2-Hydroxy-2,4-pentadienoate + H2O <=> 4-Hydroxy-2-oxopentanoate (R02601, EC 4.2.1.80). Catalysed by 2-keto-4-pentenoate hydratase: CBP36_05880, CBP36_10170.
4-Hydroxy-2-oxopentanoate => Pyruvate + Acetaldehyde. Acetaldehyde + Pyruvate <=> 4-Hydroxy-2-oxopentanoate (R00750, EC 4.1.3.39). Catalysed by 4-hydroxy 2-oxovalerate aldolase: CBP36_05870, CBP36_10185.
Acetaldehyde => Acetyl-CoA. Acetaldehyde + CoA + NAD+ <=> Acetyl-CoA + NADH + H+ (R00228, EC 1.2.1.10). Catalysed by acetaldehyde dehydrogenase: CBP36_05875, CBP36_10180; acetaldehyde/propanal dehydrogenase: CBP36_01205.

This pathway is Dioxin degradation - Acidovorax carolinensis P4.
KEGG pathway acip00621
Class: Metabolism > Xenobiotics biodegradation and metabolism
